One subsystem of Lactobacillus crispatus strain PSS7772C (Tjmoutinho/Lactobacillus), a genome-scale metabolic model of Lactobacillus crispatus: 6 reactions and 2 genes.
The model file names no subsystems; reactions are grouped by the subsystem or pathway that their identifiers have in BiGG, VMH, KEGG or MetaCyc, so a group may be only a fragment of its pathway.

1. GTP 8,9-hydrolase, EC 3.5.4.16
   H2O + GTP → Formamidopyrimidine nucleoside triphosphate  (cytosol)
   Genes: 47770__SBML_DOT$SBML_DOT__peg_._1845

2. formamidopyrimidine nucleoside triphosphate amidohydrolase, EC 3.5.4.16
   H2O + Formamidopyrimidine nucleoside triphosphate ⇌ Formate + H+ + 2,5-Diaminopyrimidine nucleoside triphosphate  (cytosol)
   Genes: 47770__SBML_DOT$SBML_DOT__peg_._1845

3. 2,5-Diaminopyrimidine nucleoside triphosphate mutase, EC 3.5.4.16
   2,5-Diaminopyrimidine nucleoside triphosphate ⇌ 2,5-Diamino-6-(5'-triphosphoryl-3',4'-trihydroxy-2'-oxopentyl)- amino-4-oxopyrimidine  (cytosol)
   Genes: 47770__SBML_DOT$SBML_DOT__peg_._1845

4. 2-Amino-4-hydroxy-6-(erythro-1,2,3-trihydroxypropyl) dihydropteridine triphosphate hydrolase, EC 3.5.4.16
   2,5-Diamino-6-(5'-triphosphoryl-3',4'-trihydroxy-2'-oxopentyl)- amino-4-oxopyrimidine → H2O + 7,8-Dihydroneopterin 3'-triphosphate  (cytosol)
   Genes: 47770__SBML_DOT$SBML_DOT__peg_._1845

5. 7,8-dihydropteroate:L-glutamate ligase (ADP-forming), EC 6.3.2.12, 6.3.2.17
   ATP + L-Glutamate + Dihydropteroate → ADP + Phosphate + H+ + Dihydrofolate  (cytosol)
   Genes: 47770__SBML_DOT$SBML_DOT__peg_._1694 and 47770__SBML_DOT$SBML_DOT__peg_._1694

6. Tetrahydrofolate:L-glutamate gamma-ligase (ADP-forming), EC 6.3.2.17
   ATP + L-Glutamate + Tetrahydrofolate → ADP + Phosphate + H+ + THF-L-glutamate  (cytosol)
   Genes: 47770__SBML_DOT$SBML_DOT__peg_._1694 and 47770__SBML_DOT$SBML_DOT__peg_._1694

Genes: 47770__SBML_DOT$SBML_DOT__peg_._1845, 47770__SBML_DOT$SBML_DOT__peg_._1694

Subsystem: Folate biosynthesis